Shewanella_baltica_A7_bc53_testmultiplegenomes (TheMEMOLab/SalmonMicrobialGenomeAtlas_SMGA): Valine, leucine and isoleucine degradation
Organism: Shewanella baltica
19 reactions and 17 genes.
The model file names no subsystems; reactions are grouped by the subsystem or pathway that their identifiers have in BiGG, VMH, KEGG or MetaCyc, so a group may be only a fragment of its pathway.

1. acetyl CoA propanoyl CoA 2 C acetyltransferase (R_rxn00676), EC 2.3.1.16, 2.3.1.9
   Acetyl-CoA + Propanoyl-CoA ⇌ CoA + 2-Methyl-3-acetoacetyl-CoA  (cytosol)
   Genes: Shewanella_baltica_A7_bc53__testmultiplegenomes.RAST.CDS.22 or Shewanella_baltica_A7_bc53__testmultiplegenomes.RAST.CDS.1763

2. 2S 3S 3 hydroxy 2 methylbutanoyl CoA NAD plus oxidoreductase (R_rxn02933), EC 1.1.1.178, 1.1.1.35
   NAD+ + (S)-3-Hydroxy-2-methylbutyryl-CoA ⇌ H+ + NADH + 2-Methyl-3-acetoacetyl-CoA  (cytosol)
   Genes: Shewanella_baltica_A7_bc53__testmultiplegenomes.RAST.CDS.23 or Shewanella_baltica_A7_bc53__testmultiplegenomes.RAST.CDS.1764

3. L leucine NAD plus oxidoreductase deaminating (R_rxn00804), EC 1.4.1.9
   H2O + NAD+ + L-Leucine ⇌ H+ + Ammonium + NADH + 4-Methyl-2-oxopentanoate  (cytosol)
   Genes: Shewanella_baltica_A7_bc53__testmultiplegenomes.RAST.CDS.2115

4. L Leucine 2 oxoglutarate aminotransferase (R_rxn00806), EC 2.6.1.42, 2.6.1.6, 2.6.1.67
   2-Oxoglutarate + L-Leucine ⇌ L-Glutamate + 4-Methyl-2-oxopentanoate  (cytosol)
   Genes: Shewanella_baltica_A7_bc53__testmultiplegenomes.RAST.CDS.4505

5. R07601 (R_rxn07432), EC 1.2.4.4
   H+ + Thiamine diphosphate + 4-Methyl-2-oxopentanoate → CO2 + 3-Methyl-1-hydroxybutyl-TPP  (cytosol)
   Genes: Shewanella_baltica_A7_bc53__testmultiplegenomes.RAST.CDS.2603 and Shewanella_baltica_A7_bc53__testmultiplegenomes.RAST.CDS.2602

6. L Valine 2 oxoglutarate aminotransferase (R_rxn00903), EC 2.6.1.42, 2.6.1.6
   2-Oxoglutarate + L-Valine ⇌ L-Glutamate + 3-Methyl-2-oxobutanoate  (cytosol)
   Genes: Shewanella_baltica_A7_bc53__testmultiplegenomes.RAST.CDS.4505

7. L Valine NAD plus oxidoreductasedeaminating (R_rxn01045), EC 1.4.1.-, 1.4.1.23, 1.4.1.9
   H2O + NAD+ + L-Valine ⇌ H+ + Ammonium + NADH + 3-Methyl-2-oxobutanoate  (cytosol)
   Genes: Shewanella_baltica_A7_bc53__testmultiplegenomes.RAST.CDS.2115

8. R07599 (R_rxn07430), EC 1.2.4.4
   H+ + Thiamine diphosphate + 3-Methyl-2-oxobutanoate → CO2 + 2m1hptpp  (cytosol)
   Genes: Shewanella_baltica_A7_bc53__testmultiplegenomes.RAST.CDS.2602 and Shewanella_baltica_A7_bc53__testmultiplegenomes.RAST.CDS.2603

9. R07600 (R_rxn07431), EC 1.2.4.4
   Lipoamide + 2m1hptpp ⇌ Thiamine diphosphate + S-(2-Methylpropanoyl)-dihydrolipoamide  (cytosol)
   Genes: Shewanella_baltica_A7_bc53__testmultiplegenomes.RAST.CDS.2603 and Shewanella_baltica_A7_bc53__testmultiplegenomes.RAST.CDS.2602

10. 2 methylpropanoyl CoA enzyme N6 dihydrolipoyllysine S 2 methylpropanoyltransferase (R_rxn01925), EC 2.3.1.168
   Dihydrolipoamide + Isobutyryl-CoA ⇌ CoA + S-(2-Methylpropanoyl)-dihydrolipoamide  (cytosol)
   Genes: Shewanella_baltica_A7_bc53__testmultiplegenomes.RAST.CDS.2601

11. R07603 (R_rxn07434), EC 1.2.4.4
   H+ + Thiamine diphosphate + (S)-3-Methyl-2-oxopentanoate → CO2 + 2m1hbtpp  (cytosol)
   Genes: Shewanella_baltica_A7_bc53__testmultiplegenomes.RAST.CDS.2603 and Shewanella_baltica_A7_bc53__testmultiplegenomes.RAST.CDS.2602

12. L Isoleucine 2 oxoglutarate aminotransferase (R_rxn01575), EC 2.6.1.42
   2-Oxoglutarate + L-Isoleucine ⇌ L-Glutamate + (S)-3-Methyl-2-oxopentanoate  (cytosol)
   Genes: Shewanella_baltica_A7_bc53__testmultiplegenomes.RAST.CDS.4505

13. S 3 Hydroxy 3 methylglutaryl CoA hydro lyase trans 3 methylglutaconyl CoA forming (R_rxn01504), EC 4.2.1.18
   Hydroxymethylglutaryl CoA ⇌ H2O + 3-Methylglutaconyl-CoA  (cytosol)
   Genes: Shewanella_baltica_A7_bc53__testmultiplegenomes.RAST.CDS.1686

14. 3 methylbutanoyl CoA acceptor 2 3 oxidoreductase (R_rxn02866), EC 1.3.8.4, 1.3.99.10, 1.3.99.3
   FADH2 + 3-Methylbut-2-enoyl-CoA → H+ + FAD + Isovaleryl-CoA  (cytosol)
   Genes: Shewanella_baltica_A7_bc53__testmultiplegenomes.RAST.CDS.1688

15. 3 Methylcrotonoyl CoA carbon dioxide ligase ADP forming (R_rxn02889), EC 6.4.1.4
   ATP + Bicarbonate + 3-Methylbut-2-enoyl-CoA → H+ + ADP + Phosphate + 3-Methylglutaconyl-CoA  (cytosol)
   Genes: Shewanella_baltica_A7_bc53__testmultiplegenomes.RAST.CDS.1685 or Shewanella_baltica_A7_bc53__testmultiplegenomes.RAST.CDS.1687

16. L Alanine 3 oxopropanoate aminotransferase (R_rxn02925), EC 2.6.1.18
   L-Alanine + 2-Methyl-3-oxopropanoate ⇌ Pyruvate + 3aib_L  (cytosol)
   Genes: Shewanella_baltica_A7_bc53__testmultiplegenomes.RAST.CDS.3623

17. 2S 3S 3 Hydroxy 2 methylbutanoyl CoA hydro liase (R_rxn02934), EC 4.2.1.17
   (S)-3-Hydroxy-2-methylbutyryl-CoA ⇌ H2O + Trans-2-Methylbut-2-enoyl-CoA  (cytosol)
   Genes: Shewanella_baltica_A7_bc53__testmultiplegenomes.RAST.CDS.23 or Shewanella_baltica_A7_bc53__testmultiplegenomes.RAST.CDS.4044 or Shewanella_baltica_A7_bc53__testmultiplegenomes.RAST.CDS.1764 or Shewanella_baltica_A7_bc53__testmultiplegenomes.RAST.CDS.609

18. S 3 Hydroxyisobutyryl CoA hydro lyase (R_rxn02949), EC 4.2.1.17
   H2O + 2-Methylprop-2-enoyl-CoA ⇌ (S)-3-Hydroxyisobutyryl-CoA  (cytosol)
   Genes: Shewanella_baltica_A7_bc53__testmultiplegenomes.RAST.CDS.609 or Shewanella_baltica_A7_bc53__testmultiplegenomes.RAST.CDS.1764 or Shewanella_baltica_A7_bc53__testmultiplegenomes.RAST.CDS.23 or Shewanella_baltica_A7_bc53__testmultiplegenomes.RAST.CDS.4044

19. S 3 Hydroxyisobutyryl CoA hydrolase (R_rxn03433), EC 3.1.2.4
   H2O + (S)-3-Hydroxyisobutyryl-CoA → H+ + CoA + 3-Hydroxy-2-methylpropanoate  (cytosol)
   Genes: Shewanella_baltica_A7_bc53__testmultiplegenomes.RAST.CDS.3215